One subsystem of AGORA2 Enterococcus casseliflavus EC20, a genome-scale metabolic model of Enterococcus casseliflavus EC20, version 2.01: 9 reactions and 16 genes.

- 2-Hydroxybutyrate + NAD+ <=> 2-Oxobutanoate + H+ + NADH in the cytosol. 2-Hydroxybutyrate:NAD+ Oxidoreductase (EC 1.1.1.27), encoded by ECBG_RS0110525 or ECBG_RS0115645 or P0G38_RS01325 or P0G38_RS13385.
- 2-Oxobutanoate + CoA => Formate + Propanoyl-CoA in the cytosol. 2-Oxobutanoate formate lyase (EC 2.3.1.54), encoded by ECBG_RS0103220 or ECBG_RS0105780.
- phosphate + Propanoyl-CoA => CoA + Propanoyl phosphate in the cytosol. Phosphate acetyltransferase (EC 2.3.1.8), encoded by ECBG_RS0108215 or pta.
- ADP + Propanoyl phosphate <=> ATP + Propionate in the cytosol. Propionate kinase (EC 2.7.2.1), encoded by ECBG_RS0110130 or P0G38_RS01715.
- (S)-methylmalonyl-CoA(5-) + Pyruvate <=> Oxaloacetate + Propanoyl-CoA in the cytosol. S 2 Methyl 3 oxopropanoyl CoA pyruvate carboxyltransferase, encoded by ECBG_RS0103695 or P0G38_RS08610.
- Malonyl-CoA + Pyruvate <=> Acetyl-CoA + Oxaloacetate in the cytosol. Malonyl CoA pyruvate carboxytransferase, encoded by P0G38_RS08610 or ECBG_RS0103695.
- Acetoacetate + ATP + CoA => Acetoacetyl-CoA + AMP + Diphosphate in the cytosol. Acetoacetyl Coenzyme A:Acetate Coa-Transferase (EC 6.2.1.16), encoded by ECBG_RS0107890 and unknown gene.
- ATP + H+ + Isobutyrate, 2-Methylpropanoate <=> 2-Methylpropanoyl phosphate + ADP in the cytosol. ATP:branched-chain-fatty-acid 1-phosphotransferase, encoded by P0G38_RS13890.
- CoA + 3-oxopropanoate + NADP+ <=> H+ + Malonyl-CoA + NADPH in the cytosol. 3-Oxopropanoate:NADP+ oxidoreductase (decarboxylating, CoA-acetylating), encoded by WP_015510328.1 or ECBG_RS0108860.

Genes: ECBG_RS0110525, ECBG_RS0115645, P0G38_RS01325, P0G38_RS13385, ECBG_RS0107890, P0G38_RS13890, P0G38_RS08610, ECBG_RS0103695, WP_015510328.1, ECBG_RS0108860, ECBG_RS0103220, ECBG_RS0105780, ECBG_RS0110130, P0G38_RS01715, ECBG_RS0108215, pta

Subsystem: Propanoate metabolism